Alanine, aspartate and glutamate metabolism in Candidatus Portiera aleyrodidarum BT-QVLC
Subsystem of Path2Models BMID000000142331, a genome-scale metabolic model of Candidatus Portiera aleyrodidarum BT-QVLC. It holds 2 reactions and 3 genes.
The model assigns no subsystems; reactions are grouped by the KEGG pathway of their KEGG reaction, so a group may be only a fragment of its pathway. Arrows are two-way because the pipeline did not curate directions.

reaction | equation | compartment | EC | gene rule | PMID
MNXR33037_i: hydrogen-carbonate:L-glutamine amido-ligase (ADP-forming, carbamate-phosphorylating) | H2O + 2 ATP + L-glutamine zwitterion + bicarbonate ⇌ 2 H(+) + carbamoyl phosphate(2-) + 2 ADP + L-glutamate + phosphate | intracellular | 6.3.5.5 | C548_176 or C548_177 | -
MNXR783_i: L-Citrulline:L-aspartate ligase (AMP-forming) | H(+) + diphosphate(3-) + AMP + (N(omega)-L-arginino)succinate(1-) ⇌ L-citrulline zwitterion + ATP + L-aspartate(1-) | intracellular | 6.3.4.5 | C548_236 | -

Genes: C548_176, C548_177, C548_236